Heme synthesis in Streptococcus pneumoniae SPN061370
Subsystem of AGORA2 Streptococcus pneumoniae SPN061370, a genome-scale metabolic model of Streptococcus pneumoniae SPN061370, version 2.01. It holds 7 reactions and 2 genes.

reaction | equation | compartment | EC | gene rule | PMID
Ferrochelatase, Cytosol | Fe2+ + Protoporphyrin -> 2 H+ + Protoheme | cytosol | - | SPN061370_RS11790 | -
glutamate-1-semialdehyde aminotransferase | L-Glutamate 1-semialdehyde <-> 5-Amino-4-oxopentanoate | cytosol | 5.4.3.8 | - | -
Porphobilinogen Synthase | 2 5-Amino-4-oxopentanoate -> 2 H2O + H+ + Porphobilinogen | cytosol | 4.2.1.24 | - | -
Hydroxymethylbilane Synthase | H2O + 4 Porphobilinogen -> Hydroxymethylbilane + 4 Ammonium | cytosol | 2.5.1.61, 4.3.1.8 | - | -
Uroporphyrinogen-Iii Synthase | Hydroxymethylbilane -> H2O + Uroporphyrinogen III | cytosol | 4.2.1.75 | - | -
Uroporphyrinogen Decarboxylase (Uroporphyrinogen Iii) | 4 H+ + Uroporphyrinogen III -> 4 CO2 + Coproporphyrinogen III | cytosol | 4.1.1.37 | - | -
Coproporphyrinogen Oxidase (O2 Required) | Coproporphyrinogen III + 2 H+ + O2 -> 2 CO2 + 2 H2O + Protoporphyrinogen IX | cytosol | 1.3.3.3 | SPN061370_RS11160 | -

Genes: SPN061370_RS11160, SPN061370_RS11790